CDP-diacylglycerol biosynthesis III in an organism or community that the file does not name
Subsystem of Generated by homology with MetaCyc database (JunGeng/Microbiota-D3), a genome-scale metabolic model of an organism or community that the file does not name. It holds 4 reactions and 4 genes.

reaction | equation | compartment | EC | gene rule | PMID
GLYC3PDEHYDROGBIOSYN-RXN: glycerol-3-phosphate dehydrogenase | glycerone phosphate + NADH-P-OR-NOP + H+ => sn-glycerol 3-phosphate + NAD(P)+ | system | 1.1.1.94 | WP_076632193.1 | -
RXN-9591: acyl phosphate:glycerol-3-phosphate acyltransferase | Acyl-Phosphates + sn-glycerol 3-phosphate => ACYL-SN-GLYCEROL-3P + phosphate | system | - | WP_011374679.1 | -
1-ACYLGLYCEROL-3-P-ACYLTRANSFER-RXN: 1-acylglycerol-3-phosphate acyltransferase;lysophosphatidate acyltransferase;acyl-[acp]:1-acyl-sn-glycerol-3-phosphate 2-O-acyltransferase;1-acyl-sn-gylcerol-3-phosphate acyl transferase | Acyl-[acyl-carrier protein] + ACYL-SN-GLYCEROL-3P => Acyl carrier protein + 1-acyl-2-hexadecenoyl-sn-glycero-3-phosphate | system | 2.3.1.51 | WP_011374965.1 | -
RXN-9590: phosphate acyltransferase | Acyl-[acyl-carrier protein] + phosphate <=> Acyl carrier protein + Acyl-Phosphates | system | - | WP_056948342.1 | -